One subsystem of KBase model GCF_000828975.1, a genome-scale metabolic model of Burkholderiales bacterium GJ-E10: 10 reactions.
The model file names no subsystems; reactions are grouped by the subsystem or pathway that their identifiers have in BiGG, VMH, KEGG or MetaCyc, so a group may be only a fragment of its pathway.

1. LPS heptose kinase I (LPS core synthesis)
   ATP + heptosyl-heptosyl-kdo2-lipidA => ADP + 4 H+ + phospho-heptosyl-heptosyl-kdo2-lipidA  (cytosol)

2. heptosyltransferase III (LPS core synthesis)
   ADP-L-glycero-D-manno-heptose + phospho-heptosyl-heptosyl-kdo2-lipidA => ADP + heptosyl-phospho-heptosyl-heptosyl-kdo2-lipidA  (cytosol)

3. LPS heptose kinase II (LPS core synthesis)
   ATP + heptosyl-phospho-heptosyl-heptosyl-kdo2-lipidA => ADP + H+ + phospho-heptosyl-phospho-heptosyl-heptosyl-kdo2-lipidA  (cytosol)

4. 3-deoxy-D-manno-octulosonic acid transferase III (LPS core biosynthesis)
   CMP-KDO + phospho-heptosyl-phospho-heptosyl-heptosyl-kdo2-lipidA => CMP + H+ + kdo-phospho-heptosyl-phospho-heptosyl-heptosyl-kdo2-lipidA  (cytosol)

5. rhamnosyltransferase I (LPS core biosynthesis)
   4 H+ + dTDP-rhamnose + kdo-phospho-heptosyl-phospho-heptosyl-heptosyl-kdo2-lipidA => dTDP + inner core oligosaccharide lipid A  (cytosol)

6. glucosyltransferase I (LPS core synthesis)
   UDP-glucose + inner core oligosaccharide lipid A => UDP + 4 H+ + glucosyl-inner core oligosaccharide lipid A  (cytosol)

7. galactosyltransferase I (LPS core synthesis)
   UDP-glucose + glucosyl-inner core oligosaccharide lipid A => UDP + galactosyl-glucosyl-inner core oligosaccharide lipid A  (cytosol)

8. glucosyltransferase II (LPS core synthesis)
   UDP-glucose + galactosyl-glucosyl-inner core oligosaccharide lipid A => UDP + glucosyl-galactosyl-glucosyl-inner core oligosaccharide lipid A  (cytosol)

9. glucosyltransferase III (LPS core synthesis)
   UDP-glucose + glucosyl-galactosyl-glucosyl-inner core oligosaccharide lipid A => UDP + glucosyl-glucosyl-galactosyl-glucosyl-inner core oligosaccharide lipid A  (cytosol)

10. heptosyltransferase IV (LPS core synthesis)
   ADP-L-glycero-D-manno-heptose + glucosyl-glucosyl-galactosyl-glucosyl-inner core oligosaccharide lipid A => ADP + core oligosaccharide lipid A  (cytosol)

Subsystem: Lipopolysaccharide Biosynthesis / Recycling